Clostridium_cellulosi_CS-4-4_SEED_model (LuisSoares/MMinte): Fructose and mannose metabolism
Organism: [Clostridium] cellulosi
13 reactions and 30 genes.
The model file names no subsystems; reactions are grouped by the subsystem or pathway that their identifiers have in BiGG, VMH, KEGG or MetaCyc, so a group may be only a fragment of its pathway.

1. ATP:D-fructose-1-phosphate 6-phosphotransferase (rxn01492_c0), EC 2.7.1.56
   ATP + D-fructose-1-phosphate <=> ADP + H+ + D-fructose-1,6-bisphosphate  (cytosol_0)
   Genes: (unknown gene and fig|1367212.3.peg.1206) or (fig|1367212.3.peg.3039 or fig|1367212.3.peg.2325)

2. rxn02313 (rxn02313_c0), EC 1.1.1.-
   NADPH + H+ + L-Sorbose 1P <=> NADP + Sorbitol 6-phosphate  (cytosol_0)
   Genes: fig|1367212.3.peg.1606

3. D-sorbitol-6-phosphate:NAD 2-oxidoreductase (rxn03886_c0), EC 1.1.1.140
   NAD + Sorbitol 6-phosphate <=> NADH + H+ + D-fructose-6-phosphate  (cytosol_0)
   Genes: fig|1367212.3.peg.1602 or fig|1367212.3.peg.1602

4. ATP:6-deoxy-L-galactose 1-phosphotransferase (rxn02262_c0), EC 2.7.1.52
   ATP + L-Fucose <=> ADP + H+ + L-Fucose 1-phosphate  (cytosol_0)
   Genes: fig|1367212.3.peg.1206

5. D-Fructose 1-phosphate D-glyceraldehyde-3-phosphate-lyase (rxn01870_c0), EC 4.1.2.13
   D-fructose-1-phosphate <=> Glycerone-phosphate + D-Glyceraldehyde  (cytosol_0)
   Genes: fig|1367212.3.peg.4610 or fig|1367212.3.peg.5370 or fig|1367212.3.peg.3072

6. ATP:D-glyceraldehyde 3-phosphotransferase (rxn00780_c0), EC 2.7.1.28
   ATP + D-Glyceraldehyde <=> ADP + H+ + Glyceraldehyde3-phosphate  (cytosol_0)
   Genes: fig|1367212.3.peg.5407 or fig|1367212.3.peg.3270 or fig|1367212.3.peg.2764

7. GDP-L-fucose:NADP+ 4-oxidoreductase (3,5-epimerizing) (rxn03962_c0), EC 1.1.1.271
   NADP + GDP-L-fucose <=> NADPH + H+ + GDP-4-dehydro-D-rhamnose  (cytosol_0)
   Genes: fig|1367212.3.peg.1455 or fig|1367212.3.peg.4454

8. D-Glucitol:NAD+ 2-oxidoreductase (rxn00634_c0), EC 1.1.1.124, 1.1.1.138, 1.1.1.14
   NAD + Sorbitol <=> NADH + H+ + D-Fructose  (cytosol_0)
   Genes: fig|1367212.3.peg.1390 or fig|1367212.3.peg.4050

9. L-Rhamnose ketol-isomerase (rxn01761_c0), EC 5.3.1.14
   L-Rhamnose <=> L-Rhamnulose  (cytosol_0)
   Genes: (fig|1367212.3.peg.4372 or fig|1367212.3.peg.4903) or (fig|1367212.3.peg.4372 or fig|1367212.3.peg.4903)

10. ATP:L-rhamnulose 1-phosphotransferase (rxn02161_c0), EC 2.7.1.5
   ATP + L-Rhamnulose <=> ADP + H+ + L-Rhamnulose 1-phosphate  (cytosol_0)
   Genes: fig|1367212.3.peg.4904 or fig|1367212.3.peg.1600

11. D-Mannose 6-phosphate 1,6-phosphomutase (rxn01329_c0), EC 5.4.2.8
   D-mannose-6-phosphate <=> D-Mannose1-phosphate  (cytosol_0)
   Genes: fig|1367212.3.peg.1557 or fig|1367212.3.peg.4033 or fig|1367212.3.peg.4444 or fig|1367212.3.peg.1914 or fig|1367212.3.peg.1643 or fig|1367212.3.peg.4710

12. GTP:alpha-D-mannose-1-phosphate guanylyltransferase (rxn00641_c0), EC 2.7.7.13
   GTP + D-Mannose1-phosphate <=> PPi + GDP-mannose  (cytosol_0)
   Genes: (fig|1367212.3.peg.1445 or fig|1367212.3.peg.4445 or fig|1367212.3.peg.1914 or fig|1367212.3.peg.1643 or fig|1367212.3.peg.4983 or fig|1367212.3.peg.4710) or (fig|1367212.3.peg.1445 or fig|1367212.3.peg.4445 or fig|1367212.3.peg.1914 or fig|1367212.3.peg.1643 or fig|1367212.3.peg.4983 or fig|1367212.3.peg.4710)

13. GDP mannose 4 6 hydro lyase GDP 4 dehydro 6 deoxy D mannose forming (rxn00642_c0), EC 4.2.1.47
   GDP-mannose => H2O + GDP-4-dehydro-D-rhamnose  (cytosol_0)
   Genes: fig|1367212.3.peg.4453 or fig|1367212.3.peg.1456